One subsystem of yHMPu5000034710_Kluyveromyces_dobzhanskii (Yeast-Species-GEMs, models), a genome-scale metabolic model of The Consensus Genome-Scale Metabolic Model of Yeast: 10 reactions and 11 genes.

1. 2-hexaprenyl-6-methoxyphenol monooxygenase, EC 1.14.13.-, 2.1.1.114, 2.1.1.201, 2.1.1.64, 2.7.-.-
   2-hexaprenyl-6-methoxyphenol + oxygen -> 2-hexaprenyl-6-methoxy-1,4-benzoquinone + H2O  (mitochondrion)
   Genes: COQ4 [A0A0A8L744_9SACH] and COQ8 [A0A0A8L1B3_9SACH] and COQ6 [A0A0A8L3V4_9SACH] and COQ9 [A0A0A8L457_9SACH] and COQ5 [A0A0A8L5D4_9SACH] and COQ3 [A0A0A8L3K3_9SACH] and CAT5 [A0A0A8L7P2_9SACH]

2. 2-hexaprenyl-6-methoxy-1,4-benzoquinone methyltransferase, EC 1.14.13.-, 2.1.1.114, 2.1.1.201, 2.1.1.64, 2.7.-.-
   2-hexaprenyl-6-methoxy-1,4-benzoquinone + S-adenosyl-L-methionine -> 2-hexaprenyl-6-methoxy-3-methyl-1,4-benzoquinone + H+ + S-adenosyl-L-homocysteine  (mitochondrion)
   Genes: COQ4 [A0A0A8L744_9SACH] and COQ8 [A0A0A8L1B3_9SACH] and COQ6 [A0A0A8L3V4_9SACH] and COQ9 [A0A0A8L457_9SACH] and COQ5 [A0A0A8L5D4_9SACH] and COQ3 [A0A0A8L3K3_9SACH] and CAT5 [A0A0A8L7P2_9SACH]

3. quinone oxidoreductase, EC 1.14.13.-, 2.1.1.114, 2.1.1.201, 2.1.1.64, 2.7.-.-
   2-hexaprenyl-6-methoxy-3-methyl-1,4-benzoquinone + H+ + NADH + oxygen -> 2-hexaprenyl-5-hydroxy-6-methoxy-3-methyl-1,4-benzoquinone + H2O + NAD  (mitochondrion)
   Genes: COQ4 [A0A0A8L744_9SACH] and COQ8 [A0A0A8L1B3_9SACH] and COQ6 [A0A0A8L3V4_9SACH] and COQ9 [A0A0A8L457_9SACH] and COQ5 [A0A0A8L5D4_9SACH] and COQ3 [A0A0A8L3K3_9SACH] and CAT5 [A0A0A8L7P2_9SACH]

4. hexaprenyldihydroxybenzoate methyltransferase, EC 1.14.13.-, 2.1.1.114, 2.1.1.201, 2.1.1.64, 2.7.-.-
   2-hexaprenyl-5-hydroxy-6-methoxy-3-methyl-1,4-benzoquinone + H+ + S-adenosyl-L-methionine -> S-adenosyl-L-homocysteine + ubiquinol-6  (mitochondrion)
   Genes: COQ4 [A0A0A8L744_9SACH] and COQ8 [A0A0A8L1B3_9SACH] and COQ6 [A0A0A8L3V4_9SACH] and COQ9 [A0A0A8L457_9SACH] and COQ5 [A0A0A8L5D4_9SACH] and COQ3 [A0A0A8L3K3_9SACH] and CAT5 [A0A0A8L7P2_9SACH]

5. hydroxybenzoate octaprenyltransferase, EC 2.5.1.39
   4-hydroxybenzoate + hexaprenyl diphosphate -> 3-hexaprenyl-4-hydroxybenzoic acid + diphosphate  (mitochondrion)
   Genes: COQ2 [A0A0A8LA89_9SACH]

6. S-adenosyl-L-methionine:3-hexaprenyl-4,5-dihydroxylate O-methyltransferase, EC 1.14.13.-, 2.1.1.114, 2.1.1.201, 2.1.1.64, 2.7.-.-
   3-hexaprenyl-4,5-dihydroxybenzoic acid + S-adenosyl-L-methionine -> 3-hexaprenyl-4-hydroxy-5-methoxybenzoic acid + H+ + S-adenosyl-L-homocysteine  (mitochondrion)
   Genes: COQ4 [A0A0A8L744_9SACH] and COQ8 [A0A0A8L1B3_9SACH] and COQ6 [A0A0A8L3V4_9SACH] and COQ9 [A0A0A8L457_9SACH] and COQ5 [A0A0A8L5D4_9SACH] and COQ3 [A0A0A8L3K3_9SACH] and CAT5 [A0A0A8L7P2_9SACH]

7. 2-aminoadipate transaminase, EC 2.6.1.39, 2.6.1.57, 2.6.1.7
   2-oxoadipic acid + L-glutamate <-> 2-oxoglutarate + L-2-aminoadipate  (cytoplasm)
   Genes: YER152C [A0A0A8L7B9_9SACH] or ARO8 [A0A0A8LC42_9SACH] or BNA3 [A0A0A8LB13_9SACH]

8. phenylalanine transaminase, EC 2.6.1.39, 2.6.1.57
   2-oxoglutarate + L-phenylalanine <-> keto-phenylpyruvate + L-glutamate  (cytoplasm)
   Genes: ARO8 [A0A0A8LC42_9SACH]

9. tyrosine transaminase, EC 2.6.1.39, 2.6.1.57
   3-(4-hydroxyphenyl)pyruvate + L-glutamate <-> 2-oxoglutarate + L-tyrosine  (cytoplasm)
   Genes: ARO8 [A0A0A8LC42_9SACH]

10. tryptophan transaminase, EC 2.6.1.39, 2.6.1.57
   2-oxoglutarate + L-tryptophan -> indole-3-pyruvate + L-glutamate  (cytoplasm)
   Genes: ARO8 [A0A0A8LC42_9SACH]

Subsystem: Ubiquinone and other terpenoid-quinone biosynthesis